Fructose and mannose metabolism in Faecalibacterium prausnitzii M21/2
Subsystem of Faecalibacterium prausnitzii M21/2 (Venkateshwaran-32/microbiome_butyrate_production_research-), a genome-scale metabolic model of Faecalibacterium prausnitzii M21/2. It holds 10 reactions and 12 genes.

1. D-Fructose 1-Phosphate D-Glyceraldehyde-3-Phosphate-Lyase (FBA2), EC 4.1.2.13
   D-Fructose 1-phosphate <-> Dihydroxyacetone phosphate + D-Glyceraldehyde  (cytoplasm)
   Genes: g.1374.peg.625
   KEGG R02568

2. Rhamnulose-1-phosphate aldolase (RMPA), EC 4.1.2.19
   L-Rhamnulose 1-phosphate <-> Dihydroxyacetone phosphate + (S)-lactaldehyde  (cytoplasm)
   Genes: g.1374.peg.2745 or g.1374.peg.1649

3. Fucokinase (FK), EC 2.7.1.52
   ATP + L-fucose -> ADP + L-Fucose 1-phosphate + H+  (cytoplasm)
   Genes: g.1374.peg.676

4. Phosphomannomutase (PMANM), EC 5.4.2.8
   D-Mannose 1-phosphate <-> D-Mannose 6-phosphate  (cytoplasm)
   Genes: g.1374.peg.345 or g.1374.peg.1514
   KEGG R01818

5. Mannose-6-Phosphate Isomerase (MAN6PI), EC 5.3.1.8
   D-Mannose 6-phosphate <-> D-Fructose 6-phosphate  (cytoplasm)
   Genes: g.1374.peg.546
   KEGG R01819

6. L-rhamnose isomerase (RMI), EC 5.3.1.14
   L-Rhamnose <-> L-Rhamnulose  (cytoplasm)
   Genes: g.1374.peg.2343 or g.1374.peg.2343

7. rhamnulokinase (RMK), EC 2.7.1.5
   ATP + L-Rhamnulose -> ADP + H+ + L-Rhamnulose 1-phosphate  (cytoplasm)
   Genes: g.1374.peg.2248

8. L-sorbose 1-phosphate reductase (SRBL1PR), EC 1.1.1.-
   NADPH + L-Sorbose 1-phosphate <-> NADP+ + D-Sorbitol 6-phosphate  (cytoplasm)
   Genes: g.1374.peg.289

9. xylose isomerase (XYLI2), EC 5.3.1.5
   D-glucose <-> D-Fructose  (cytoplasm)
   Genes: g.1374.peg.2124

10. Hexokinase (D-Fructose:ATP) (HEX7), EC 2.7.1.1, 2.7.1.4
   ATP + D-Fructose -> ADP + D-Fructose 6-phosphate + H+  (cytoplasm)
   Genes: g.1374.peg.706
   KEGG R00867